L_acidophilus_NCFM (cumbof/muODE): glycogen biosynthesis I (from ADP-D-Glucose)
Organism: an organism or community that the file does not name
10 reactions and 4 genes.

reaction | equation | compartment | EC | gene rule | PMID
ATP:alpha-D-glucose-1-phosphate adenylyltransferase | ATP + Glucose-1-phosphate ⇌ PPi + ADPglucose | cytosol | 2.7.7.27 | NC_006814_3_650 | -
glycogen synthase (ADPGlc) | ADPglucose + glycogen(n-1) → ADP + Glycogen | cytosol | 2.4.1.21 | NC_006814_3_652 | -
1,4-alpha-glucan branching enzyme | Amylose ⇌ Glycogen | cytosol | 2.4.1.18 | NC_006814_3_649 | -
alpha-D-Glucose 1-phosphate 1,6-phosphomutase | Glucose-1-phosphate ⇌ D-glucose-6-phosphate | cytosol | 5.4.2.2 | NC_006814_3_655 | -
D-Ribose 1,5-phosphomutase | Ribose 1-phosphate ⇌ ribose-5-phosphate | cytosol | 5.4.2.2 | NC_006814_3_655 | -
alpha-D-Hexose 1-phosphate 1,6-phosphomutase | alpha-D-Hexose 1-phosphate ⇌ alpha-D-Hexose 6-phosphate | cytosol | 5.4.2.2 | NC_006814_3_655 | -
1,4-alpha-glucan branching enzyme (glycogen -> bglycogen) | branching glycogen → Glycogen | cytosol | 2.4.1.18 | NC_006814_3_649 | -
alpha-D-glucose 1,6-phosphomutase | Glucose-1-phosphate ⇌ beta-D-Glucose 6-phosphate | cytosol | 5.4.2.2 | NC_006814_3_655 | -
D-Ribose 1,5-phosphomutase | Ribose 1-phosphate ⇌ alpha-D-Ribose 5-phosphate | cytosol | 5.4.2.2 | NC_006814_3_655 | -
rxn90051_c0 | H2O + 4 ATP + 4 Glucose-1-phosphate → 4 PPi + 4 ADP + glycogen(n-1) | cytosol | 2.4.1.21 | NC_006814_3_652 | -